One subsystem of GCF_001422545 (apachecolab/GEM-Generation-Pipeline), a genome-scale metabolic model of an organism or community that the file does not name: 3 reactions and 2 genes.
The model file names no subsystems; reactions are grouped by the subsystem or pathway that their identifiers have in BiGG, VMH, KEGG or MetaCyc, so a group may be only a fragment of its pathway.

- ATP + Propionate (n-C3:0) ⇌ Propionyladenylate + Diphosphate in the cytosol. APAT_1, encoded by WP_056848601.1.
- CoA + Propionyladenylate ⇌ AMP + Propanoyl-CoA in the cytosol. PACPT_1, encoded by WP_056848601.1.
- ATP + Bicarbonate + Propanoyl-CoA → ADP + H+ + (S)-Methylmalonyl-CoA + Phosphate in the cytosol. Propionyl-CoA carboxylase (EC 6.4.1.3), encoded by WP_056848568.1. Rhea 23720, 23721; KEGG R01859; MetaNetX MNXR103100.

Subsystem: Propanoate metabolism